modelSCE_SOD (edkerk/pcSecYeastSpecies): Reactions with no subsystem (part 43 of 128)
Organism: Saccharomyces cerevisiae S288C
21258 reactions and 874 genes.

- YOR002W_misf -> YOR002W_misf_G1 in the endoplasmic reticulum. YOR002W_ERAD2B, no gene assigned.
- YOR002W_misf_G1 -> YOR002W_misf_G2 in the endoplasmic reticulum. YOR002W_ER no real function3, no gene assigned.
- YOR002W_misf_G2 -> YOR002W_misf_G3 in the endoplasmic reticulum. YOR002W_ER no real function4, no gene assigned.
- YOR002W_misf_G3 -> YOR002W_misf_G4 in the endoplasmic reticulum. YOR002W_GPImisfoldII, no gene assigned.
- YOR002W_misf_G4 -> YOR002W_misf_G5 in the endoplasmic reticulum. YOR002W sec Cue1p Ubc6p Ubc7p Hrd1p Hrd3p Der1p complex, no gene assigned.
- YOR002W_misf_G4 -> YOR002W_misf_G5 in the endoplasmic reticulum. YOR002W_ERADM2_sec_Cue1p_Ubc6p_Ubc7p_Doa10p_complex, no gene assigned.
- YOR002W_misf -> YOR002W_misf2 in the endoplasmic reticulum. YOR002W_cycle_accumulation, no gene assigned.
- 140 H2O + 140 ATP + YOR002W_misf2 -> 140 H+ + 140 phosphate + 140 ADP + YOR002W_misfolding_acc in the endoplasmic reticulum. YOR002W cycle accumulation sec acc kar2p complex, no gene assigned.
- YOR002W_misf_G6 -> YOR002W_misfolding in the cytoplasm. YOR002W ERAD sec Dsk2p Rad23p Uba1p complex, no gene assigned.
- YOR002W_misfolding -> YOR002W_subunit in the cytoplasm. YOR002W_degradation_misfolding_c, no gene assigned.
- 707 H2O + 707 ATP + YOR002W_subunit -> 707 H+ + 707 phosphate + 11 L-glutamate + 14 L-methionine + 35 L-alanine + 16 L-glutamine + 707 ADP + 15 L-aspartate + 28 L-glycine + 17 L-arginine + 20 L-asparagine + 44 L-serine + 9 L-cysteine + 12 L-histidine + 45 L-isoleucine + 34 L-proline + 22 L-threonine + 16 L-tryptophan + 35 L-tyrosine + 73 L-leucine + 24 L-lysine + 49 L-phenylalanine + 26 L-valine in the cytoplasm. r_YOR002W_subunit_degradation, no gene assigned.
- H2O + GTP + YOR002W -> H+ + phosphate + GDP + YOR002W_COP_coated in the endoplasmic reticulum. YOR002W_COPII_TransM_ERGL1B_sec_Sec12p_Sar1p_Sec23p_Sec24p_Bet1p_Bos1p_complex Pre budding complex forming for soluble proteins, no gene assigned.
- YOR002W -> YOR002W_mature in the Golgi. YOR002W Mature, no gene assigned.
- 35 H2O + 35 ATP + YOR011W -> 35 H+ + 35 phosphate + 35 ADP + YOR011W_misf in the endoplasmic reticulum. YOR011W ERAD misfold sec Kar2p complex, no gene assigned.
- YOR011W_misf -> YOR011W_misf_G1 in the endoplasmic reticulum. YOR011W_ERAD2B, no gene assigned.
- YOR011W_misf_G1 -> YOR011W_misf_G2 in the endoplasmic reticulum. YOR011W_ER no real function3, no gene assigned.
- YOR011W_misf_G2 -> YOR011W_misf_G3 in the endoplasmic reticulum. YOR011W_ER no real function4, no gene assigned.
- YOR011W_misf_G3 -> YOR011W_misf_G4 in the endoplasmic reticulum. YOR011W_GPImisfoldII, no gene assigned.
- YOR011W_misf_G4 -> YOR011W_misf_G5 in the endoplasmic reticulum. YOR011W_Survaliancecplx formation of misfoled protein_Yos9p_Hrd3p_Hrd1p_Usa1p_Der1p, no gene assigned.
- YOR011W_misf -> YOR011W_misf2 in the endoplasmic reticulum. YOR011W_cycle_accumulation, no gene assigned.
- 350 H2O + 350 ATP + YOR011W_misf2 -> 350 H+ + 350 phosphate + 350 ADP + YOR011W_misfolding_acc in the endoplasmic reticulum. YOR011W cycle accumulation sec acc kar2p complex, no gene assigned.
- YOR011W_misf_G6 -> YOR011W_misfolding in the cytoplasm. YOR011W ERAD sec Dsk2p Rad23p Uba1p complex, no gene assigned.
- YOR011W_misfolding -> YOR011W_subunit in the cytoplasm. YOR011W_degradation_misfolding_c, no gene assigned.
- 1812 H2O + 1812 ATP + YOR011W_subunit -> 1812 H+ + 1812 phosphate + 59 L-glutamate + 28 L-methionine + 89 L-alanine + 53 L-glutamine + 1812 ADP + 70 L-aspartate + 77 L-glycine + 43 L-arginine + 70 L-asparagine + 125 L-serine + 26 L-cysteine + 26 L-histidine + 94 L-isoleucine + 48 L-proline + 86 L-threonine + 21 L-tryptophan + 67 L-tyrosine + 145 L-leucine + 83 L-lysine + 103 L-phenylalanine + 82 L-valine in the cytoplasm. r_YOR011W_subunit_degradation, no gene assigned.
- H2O + GTP + YOR011W -> H+ + phosphate + GDP + YOR011W_COP_coated in the endoplasmic reticulum. YOR011W_COPII_TransM_ERGL1B_sec_Sec12p_Sar1p_Sec23p_Sec24p_Bet1p_Bos1p_complex Pre budding complex forming for soluble proteins, no gene assigned.
- YOR011W -> YOR011W_mature in the Golgi. YOR011W Mature, no gene assigned.
- YOR040W_peptide -> YOR040W_folding in the mitochondrion. YOR040W folding into m, no gene assigned.
- YOR040W_folding -> YOR040W_misfolding in the mitochondrion. YOR040W Misfolding, no gene assigned.
- YOR040W_misfolding -> YOR040W_subunit in the mitochondrion. YOR040W Misfolding, no gene assigned.
- YOR065W_peptide -> YOR065W_folding in the mitochondrion. YOR065W folding into m, no gene assigned.
- YOR065W_folding -> YOR065W_misfolding in the mitochondrion. YOR065W Misfolding, no gene assigned.
- YOR065W_misfolding -> YOR065W_subunit in the mitochondrion. YOR065W Misfolding, no gene assigned.
- 14 H2O + 14 ATP + YOR067C -> 14 H+ + 14 phosphate + 14 ADP + YOR067C_misf in the endoplasmic reticulum. YOR067C ERAD misfold sec Kar2p complex, no gene assigned.
- YOR067C_misf -> YOR067C_misf_G1 in the endoplasmic reticulum. YOR067C_ERAD2B, no gene assigned.
- YOR067C_misf_G1 -> YOR067C_misf_G2 in the endoplasmic reticulum. YOR067C_ER no real function3, no gene assigned.
- YOR067C_misf_G2 -> YOR067C_misf_G3 in the endoplasmic reticulum. YOR067C_ER no real function4, no gene assigned.
- YOR067C_misf_G3 -> YOR067C_misf_G4 in the endoplasmic reticulum. YOR067C_GPImisfoldII, no gene assigned.
- YOR067C_misf_G4 -> YOR067C_misf_G5 in the endoplasmic reticulum. YOR067C sec Cue1p Ubc6p Ubc7p Hrd1p Hrd3p Der1p complex, no gene assigned.
- YOR067C_misf_G4 -> YOR067C_misf_G5 in the endoplasmic reticulum. YOR067C_ERADM2_sec_Cue1p_Ubc6p_Ubc7p_Doa10p_complex, no gene assigned.
- YOR067C_misf -> YOR067C_misf2 in the endoplasmic reticulum. YOR067C_cycle_accumulation, no gene assigned.
- 140 H2O + 140 ATP + YOR067C_misf2 -> 140 H+ + 140 phosphate + 140 ADP + YOR067C_misfolding_acc in the endoplasmic reticulum. YOR067C cycle accumulation sec acc kar2p complex, no gene assigned.
- YOR067C_misf_G6 -> YOR067C_misfolding in the cytoplasm. YOR067C ERAD sec Dsk2p Rad23p Uba1p complex, no gene assigned.
- YOR067C_misfolding -> YOR067C_subunit in the cytoplasm. YOR067C_degradation_misfolding_c, no gene assigned.
- 750 H2O + 750 ATP + YOR067C_subunit -> 750 H+ + 750 phosphate + 16 L-glutamate + 9 L-methionine + 32 L-alanine + 17 L-glutamine + 750 ADP + 19 L-aspartate + 21 L-glycine + 21 L-arginine + 19 L-asparagine + 37 L-serine + 8 L-cysteine + 10 L-histidine + 48 L-isoleucine + 26 L-proline + 31 L-threonine + 15 L-tryptophan + 29 L-tyrosine + 81 L-leucine + 38 L-lysine + 60 L-phenylalanine + 41 L-valine in the cytoplasm. r_YOR067C_subunit_degradation, no gene assigned.
- H2O + GTP + YOR067C -> H+ + phosphate + GDP + YOR067C_COP_coated in the endoplasmic reticulum. YOR067C_COPII_TransM_ERGL1B_sec_Sec12p_Sar1p_Sec23p_Sec24p_Bet1p_Bos1p_complex Pre budding complex forming for soluble proteins, no gene assigned.
- YOR067C -> YOR067C_mature in the Golgi. YOR067C Mature, no gene assigned.
- 15 H2O + 15 ATP + YOR071C -> 15 H+ + 15 phosphate + 15 ADP + YOR071C_misf in the endoplasmic reticulum. YOR071C ERAD misfold sec Kar2p complex, no gene assigned.
- YOR071C_misf -> YOR071C_misf_G1 in the endoplasmic reticulum. YOR071C_ERAD2B, no gene assigned.
- YOR071C_misf_G1 -> YOR071C_misf_G2 in the endoplasmic reticulum. YOR071C_ER no real function3, no gene assigned.
- YOR071C_misf_G2 -> YOR071C_misf_G3 in the endoplasmic reticulum. YOR071C_ER no real function4, no gene assigned.
- YOR071C_misf_G3 -> YOR071C_misf_G4 in the endoplasmic reticulum. YOR071C_GPImisfoldII, no gene assigned.
- YOR071C_misf_G4 -> YOR071C_misf_G5 in the endoplasmic reticulum. YOR071C_Survaliancecplx formation of misfoled protein_Yos9p_Hrd3p_Hrd1p_Usa1p_Der1p, no gene assigned.
- YOR071C_misf -> YOR071C_misf2 in the endoplasmic reticulum. YOR071C_cycle_accumulation, no gene assigned.
- 150 H2O + 150 ATP + YOR071C_misf2 -> 150 H+ + 150 phosphate + 150 ADP + YOR071C_misfolding_acc in the endoplasmic reticulum. YOR071C cycle accumulation sec acc kar2p complex, no gene assigned.
- YOR071C_misf_G6 -> YOR071C_misfolding in the cytoplasm. YOR071C ERAD sec Dsk2p Rad23p Uba1p complex, no gene assigned.
- YOR071C_misfolding -> YOR071C_subunit in the cytoplasm. YOR071C_degradation_misfolding_c, no gene assigned.
- 777 H2O + 777 ATP + YOR071C_subunit -> 777 H+ + 777 phosphate + 19 L-glutamate + 22 L-methionine + 41 L-alanine + 11 L-glutamine + 777 ADP + 19 L-aspartate + 45 L-glycine + 15 L-arginine + 29 L-asparagine + 61 L-serine + 15 L-cysteine + 11 L-histidine + 46 L-isoleucine + 21 L-proline + 40 L-threonine + 20 L-tryptophan + 32 L-tyrosine + 45 L-leucine + 25 L-lysine + 46 L-phenylalanine + 36 L-valine in the cytoplasm. r_YOR071C_subunit_degradation, no gene assigned.
- H2O + GTP + YOR071C -> H+ + phosphate + GDP + YOR071C_COP_coated in the endoplasmic reticulum. YOR071C_COPII_TransM_ERGL1B_sec_Sec12p_Sar1p_Sec23p_Sec24p_Bet1p_Bos1p_complex Pre budding complex forming for soluble proteins, no gene assigned.
- YOR071C -> YOR071C_mature in the Golgi. YOR071C Mature, no gene assigned.
- YOR074C_peptide -> YOR074C_folding in the nucleus. YOR074C folding into n, no gene assigned.
- YOR074C_folding -> YOR074C_misfolding in the nucleus. YOR074C Misfolding, no gene assigned.
- YOR074C_misfolding -> YOR074C_subunit in the nucleus. YOR074C Misfolding, no gene assigned.
- YOR081C_misfolding -> YOR081C_subunit in the cytoplasm. YOR081C_degradation_misfolding_c, no gene assigned.
- 973 H2O + 973 ATP + YOR081C_subunit -> 973 H+ + 973 phosphate + 30 L-glutamate + 23 L-methionine + 34 L-alanine + 34 L-glutamine + 973 ADP + 33 L-aspartate + 30 L-glycine + 29 L-arginine + 57 L-asparagine + 86 L-serine + 7 L-cysteine + 21 L-histidine + 51 L-isoleucine + 39 L-proline + 48 L-threonine + 8 L-tryptophan + 19 L-tyrosine + 85 L-leucine + 48 L-lysine + 42 L-phenylalanine + 26 L-valine in the cytoplasm. r_YOR081C_subunit_degradation, no gene assigned.
- 10 GDP-alpha-D-mannose + YOR081C_M8 -> 10 GDP + YOR081C_M8_GNG_G1 in the Golgi. YOR081C M8 GLNG Golgi N linked glycosylation I sec Och1p complex, no gene assigned.
- 90 GDP-alpha-D-mannose + YOR081C_M8_GNG_G1 -> 90 GDP + YOR081C_M8_GNG_G2 in the Golgi. YOR081C M8 GLNG Golgi N linked glycosylation II sec MPOLI complex, no gene assigned.
- 300 GDP-alpha-D-mannose + YOR081C_M8_GNG_G2 -> 300 GDP + YOR081C_M8_GNG_G3 in the Golgi. YOR081C M8 GLNG Golgi N linked glycosylation III sec MPoLII complex, no gene assigned.
- 10 GDP-alpha-D-mannose + YOR081C_M8_GNG_G3 -> 10 GDP + YOR081C_M8_GNG_G4 in the Golgi. YOR081C M8 GLNG Golgi N linked glycosylation II sec Mnn1p Mnn2p Mnn5p complex, no gene assigned.
- YOR081C_M8_GNG_G4 -> YOR081C_M8_GNG_G4_mature in the Golgi. YOR081C_M8_GNG_G4 Mature, no gene assigned.
- YOR095C_peptide -> YOR095C_folding in the nucleus. YOR095C folding into n, no gene assigned.
- YOR095C_folding -> YOR095C_misfolding in the nucleus. YOR095C Misfolding, no gene assigned.
- YOR095C_misfolding -> YOR095C_subunit in the nucleus. YOR095C Misfolding, no gene assigned.
- YOR099W_misfolding -> YOR099W_subunit in the cytoplasm. YOR099W_degradation_misfolding_c, no gene assigned.
- 483 H2O + 483 ATP + YOR099W_subunit -> 483 H+ + 483 phosphate + 25 L-glutamate + 7 L-methionine + 22 L-alanine + 4 L-glutamine + 483 ADP + 28 L-aspartate + 19 L-glycine + 17 L-arginine + 14 L-asparagine + 30 L-serine + 7 L-cysteine + 15 L-histidine + 20 L-isoleucine + 17 L-proline + 17 L-threonine + 11 L-tryptophan + 26 L-tyrosine + 21 L-leucine + 26 L-lysine + 28 L-phenylalanine + 19 L-valine in the cytoplasm. r_YOR099W_subunit_degradation, no gene assigned.
- GDP-alpha-D-mannose + YOR099W_M8 -> GDP + YOR099W_M8_GNG_G1 in the Golgi. YOR099W M8 GLNG Golgi N linked glycosylation I sec Och1p complex, no gene assigned.
- 9 GDP-alpha-D-mannose + YOR099W_M8_GNG_G1 -> 9 GDP + YOR099W_M8_GNG_G2 in the Golgi. YOR099W M8 GLNG Golgi N linked glycosylation II sec MPOLI complex, no gene assigned.
- 30 GDP-alpha-D-mannose + YOR099W_M8_GNG_G2 -> 30 GDP + YOR099W_M8_GNG_G3 in the Golgi. YOR099W M8 GLNG Golgi N linked glycosylation III sec MPoLII complex, no gene assigned.
- GDP-alpha-D-mannose + YOR099W_M8_GNG_G3 -> GDP + YOR099W_M8_GNG_G4 in the Golgi. YOR099W M8 GLNG Golgi N linked glycosylation II sec Mnn1p Mnn2p Mnn5p complex, no gene assigned.
- YOR099W_M8_GNG_G4 -> YOR099W_M8_GNG_G4_mature in the Golgi. YOR099W_M8_GNG_G4 Mature, no gene assigned.
- YOR100C_peptide -> YOR100C_folding in the mitochondrion. YOR100C folding into m, no gene assigned.
- YOR100C_folding -> YOR100C_misfolding in the mitochondrion. YOR100C Misfolding, no gene assigned.
- YOR100C_misfolding -> YOR100C_subunit in the mitochondrion. YOR100C Misfolding, no gene assigned.
- YOR108W_peptide -> YOR108W_folding in the mitochondrion. YOR108W folding into m, no gene assigned.
- YOR108W_folding -> YOR108W_misfolding in the mitochondrion. YOR108W Misfolding, no gene assigned.
- YOR108W_misfolding -> YOR108W_subunit in the mitochondrion. YOR108W Misfolding, no gene assigned.
- YOR125C_peptide -> YOR125C_folding in the mitochondrion. YOR125C folding into m, no gene assigned.
- YOR125C_folding -> YOR125C_misfolding in the mitochondrion. YOR125C Misfolding, no gene assigned.
- YOR125C_misfolding -> YOR125C_subunit in the mitochondrion. YOR125C Misfolding, no gene assigned.
- YOR130C_peptide -> YOR130C_folding in the mitochondrion. YOR130C folding into m, no gene assigned.
- YOR130C_folding -> YOR130C_misfolding in the mitochondrion. YOR130C Misfolding, no gene assigned.
- YOR130C_misfolding -> YOR130C_subunit in the mitochondrion. YOR130C Misfolding, no gene assigned.
- YOR136W_peptide -> YOR136W_folding in the mitochondrion. YOR136W folding into m, no gene assigned.
- YOR136W_folding -> YOR136W_misfolding in the mitochondrion. YOR136W Misfolding, no gene assigned.
- YOR136W_misfolding -> YOR136W_subunit in the mitochondrion. YOR136W Misfolding, no gene assigned.
- YOR142W_peptide -> YOR142W_folding in the mitochondrion. YOR142W folding into m, no gene assigned.
- YOR142W_folding -> YOR142W_misfolding in the mitochondrion. YOR142W Misfolding, no gene assigned.
- YOR142W_misfolding -> YOR142W_subunit in the mitochondrion. YOR142W Misfolding, no gene assigned.
- 6-O-2-O-((2-aminoethyl)phosphoryl)-alpha-D-mannosyl-(1-2)-{alpha-D-mannosyl-2-O-((2-aminoethyl)phosphoryl)-(1-2)-alpha-D-mannosyl-(1-6)-2-O-((2-aminoethyl)phosphoryl)-alpha-D-mannosyl-(1-4)-alpha-D-glucosaminyl}-O-acyl-1-phosphatidyl-1D-myo-inositol + YOR149C -> H2O + YOR149C_GPI_G1 in the endoplasmic reticulum. YOR149C_GPI_the luminal part of the protein is attached to a GPI anchor via a phosphoethanolaminethe luminal part of the protein is attached to a GPI anchor via a phosphoethanolamine_GPIR_complex, no gene assigned.
- H2O + YOR149C_GPI_G2 -> oleate + YOR149C_GPI_G3 in the endoplasmic reticulum. YOR149C_GPI_removal of the unsaturated acyl chain at the sn-2 position of diacylglycerol to form lyso-GPI_Per1p, no gene assigned.
- hexacosanoyl-CoA + YOR149C_GPI_G3 -> H+ + CoA + YOR149C_GPI_G4 in the endoplasmic reticulum. YOR149C_GPI_C26 saturated acyl chain is transferred to the sn-2 position_Gup1p, no gene assigned.
- YOR149C_misfolding -> YOR149C_subunit in the cytoplasm. YOR149C_degradation_misfolding_c, no gene assigned.
- 643 H2O + 643 ATP + YOR149C_subunit -> 643 H+ + 643 phosphate + 16 L-glutamate + 13 L-methionine + 12 L-alanine + 16 L-glutamine + 643 ADP + 16 L-aspartate + 22 L-glycine + 15 L-arginine + 30 L-asparagine + 36 L-serine + 5 L-cysteine + 16 L-histidine + 41 L-isoleucine + 24 L-proline + 34 L-threonine + 9 L-tryptophan + 20 L-tyrosine + 77 L-leucine + 26 L-lysine + 39 L-phenylalanine + 29 L-valine in the cytoplasm. r_YOR149C_subunit_degradation, no gene assigned.
- 2 GDP-alpha-D-mannose + YOR149C_GPI_G6_M8 -> 2 GDP + YOR149C_GPI_G6_M8_GNG_G1 in the Golgi. YOR149C GPI G6 M8 GLNG Golgi N linked glycosylation I sec Och1p complex, no gene assigned.
- 18 GDP-alpha-D-mannose + YOR149C_GPI_G6_M8_GNG_G1 -> 18 GDP + YOR149C_GPI_G6_M8_GNG_G2 in the Golgi. YOR149C GPI G6 M8 GLNG Golgi N linked glycosylation II sec MPOLI complex, no gene assigned.
- 60 GDP-alpha-D-mannose + YOR149C_GPI_G6_M8_GNG_G2 -> 60 GDP + YOR149C_GPI_G6_M8_GNG_G3 in the Golgi. YOR149C GPI G6 M8 GLNG Golgi N linked glycosylation III sec MPoLII complex, no gene assigned.
- 2 GDP-alpha-D-mannose + YOR149C_GPI_G6_M8_GNG_G3 -> 2 GDP + YOR149C_GPI_G6_M8_GNG_G4 in the Golgi. YOR149C GPI G6 M8 GLNG Golgi N linked glycosylation II sec Mnn1p Mnn2p Mnn5p complex, no gene assigned.
- YOR149C_GPI_G6_M8_GNG_G4 -> YOR149C_GPI_G6_M8_GNG_G4_mature in the Golgi. YOR149C_GPI_G6_M8_GNG_G4 Mature, no gene assigned.
- YOR161C_misfolding -> YOR161C_subunit in the cytoplasm. YOR161C_degradation_misfolding_c, no gene assigned.
- 700 H2O + 700 ATP + YOR161C_subunit -> 700 H+ + 700 phosphate + 12 L-glutamate + 18 L-methionine + 47 L-alanine + 15 L-glutamine + 700 ADP + 19 L-aspartate + 39 L-glycine + 21 L-arginine + 27 L-asparagine + 45 L-serine + 12 L-cysteine + 10 L-histidine + 41 L-isoleucine + 25 L-proline + 25 L-threonine + 11 L-tryptophan + 30 L-tyrosine + 46 L-leucine + 16 L-lysine + 43 L-phenylalanine + 38 L-valine in the cytoplasm. r_YOR161C_subunit_degradation, no gene assigned.
- GDP-alpha-D-mannose + YOR161C_M8 -> GDP + YOR161C_M8_GNG_G1 in the Golgi. YOR161C M8 GLNG Golgi N linked glycosylation I sec Och1p complex, no gene assigned.
- 9 GDP-alpha-D-mannose + YOR161C_M8_GNG_G1 -> 9 GDP + YOR161C_M8_GNG_G2 in the Golgi. YOR161C M8 GLNG Golgi N linked glycosylation II sec MPOLI complex, no gene assigned.
- 30 GDP-alpha-D-mannose + YOR161C_M8_GNG_G2 -> 30 GDP + YOR161C_M8_GNG_G3 in the Golgi. YOR161C M8 GLNG Golgi N linked glycosylation III sec MPoLII complex, no gene assigned.
- GDP-alpha-D-mannose + YOR161C_M8_GNG_G3 -> GDP + YOR161C_M8_GNG_G4 in the Golgi. YOR161C M8 GLNG Golgi N linked glycosylation II sec Mnn1p Mnn2p Mnn5p complex, no gene assigned.
- YOR161C_M8_GNG_G4 -> YOR161C_M8_GNG_G4_mature in the Golgi. YOR161C_M8_GNG_G4 Mature, no gene assigned.
- 16 H2O + 16 ATP + YOR171C -> 16 H+ + 16 phosphate + 16 ADP + YOR171C_misf in the endoplasmic reticulum. YOR171C ERAD misfold sec Kar2p complex, no gene assigned.
- YOR171C_misf -> YOR171C_misf_G1 in the endoplasmic reticulum. YOR171C_ERAD2B, no gene assigned.
- YOR171C_misf_G1 -> YOR171C_misf_G2 in the endoplasmic reticulum. YOR171C_ER no real function3, no gene assigned.
- YOR171C_misf_G2 -> YOR171C_misf_G3 in the endoplasmic reticulum. YOR171C_ER no real function4, no gene assigned.
- YOR171C_misf_G3 -> YOR171C_misf_G4 in the endoplasmic reticulum. YOR171C_GPImisfoldII, no gene assigned.
- YOR171C_misf_G4 -> YOR171C_misf_G5 in the endoplasmic reticulum. YOR171C_Survaliancecplx formation of misfoled protein_Yos9p_Hrd3p_Hrd1p_Usa1p_Der1p, no gene assigned.
- YOR171C_misf -> YOR171C_misf2 in the endoplasmic reticulum. YOR171C_cycle_accumulation, no gene assigned.
- 160 H2O + 160 ATP + YOR171C_misf2 -> 160 H+ + 160 phosphate + 160 ADP + YOR171C_misfolding_acc in the endoplasmic reticulum. YOR171C cycle accumulation sec acc kar2p complex, no gene assigned.
- YOR171C_misf_G6 -> YOR171C_misfolding in the cytoplasm. YOR171C ERAD sec Dsk2p Rad23p Uba1p complex, no gene assigned.
- YOR171C_misfolding -> YOR171C_subunit in the cytoplasm. YOR171C_degradation_misfolding_c, no gene assigned.
- 811 H2O + 811 ATP + YOR171C_subunit -> 811 H+ + 811 phosphate + 38 L-glutamate + 14 L-methionine + 28 L-alanine + 15 L-glutamine + 811 ADP + 42 L-aspartate + 33 L-glycine + 21 L-arginine + 43 L-asparagine + 60 L-serine + 12 L-cysteine + 12 L-histidine + 44 L-isoleucine + 37 L-proline + 34 L-threonine + 5 L-tryptophan + 17 L-tyrosine + 61 L-leucine + 52 L-lysine + 24 L-phenylalanine + 33 L-valine in the cytoplasm. r_YOR171C_subunit_degradation, no gene assigned.
- H2O + GTP + YOR171C -> H+ + phosphate + GDP + YOR171C_COP_coated in the endoplasmic reticulum. YOR171C_s_COPII_normal_ERGL1A_sec_Sec12p_Sar1p_Sec23p_Sec24p_Erv29p_Bet1p_Bos1p_complex Pre budding complex forming for soluble proteins, no gene assigned.
- YOR171C -> YOR171C_mature in the Golgi. YOR171C Mature, no gene assigned.
- 16 H2O + 16 ATP + YOR175C -> 16 H+ + 16 phosphate + 16 ADP + YOR175C_misf in the endoplasmic reticulum. YOR175C ERAD misfold sec Kar2p complex, no gene assigned.
- YOR175C_misf -> YOR175C_misf_G1 in the endoplasmic reticulum. YOR175C_ERAD2B, no gene assigned.
- YOR175C_misf_G1 -> YOR175C_misf_G2 in the endoplasmic reticulum. YOR175C_ER no real function3, no gene assigned.
- YOR175C_misf_G2 -> YOR175C_misf_G3 in the endoplasmic reticulum. YOR175C_ER no real function4, no gene assigned.
- YOR175C_misf_G3 -> YOR175C_misf_G4 in the endoplasmic reticulum. YOR175C_GPImisfoldII, no gene assigned.
- YOR175C_misf_G4 -> YOR175C_misf_G5 in the endoplasmic reticulum. YOR175C sec Cue1p Ubc6p Ubc7p Hrd1p Hrd3p Der1p complex, no gene assigned.
- YOR175C_misf_G4 -> YOR175C_misf_G5 in the endoplasmic reticulum. YOR175C_ERADM2_sec_Cue1p_Ubc6p_Ubc7p_Doa10p_complex, no gene assigned.
- YOR175C_misf -> YOR175C_misf2 in the endoplasmic reticulum. YOR175C_cycle_accumulation, no gene assigned.
- 160 H2O + 160 ATP + YOR175C_misf2 -> 160 H+ + 160 phosphate + 160 ADP + YOR175C_misfolding_acc in the endoplasmic reticulum. YOR175C cycle accumulation sec acc kar2p complex, no gene assigned.
- YOR175C_misf_G6 -> YOR175C_misfolding in the cytoplasm. YOR175C ERAD sec Dsk2p Rad23p Uba1p complex, no gene assigned.
- YOR175C_misfolding -> YOR175C_subunit in the cytoplasm. YOR175C_degradation_misfolding_c, no gene assigned.
- 804 H2O + 804 ATP + YOR175C_subunit -> 804 H+ + 804 phosphate + 35 L-glutamate + 20 L-methionine + 31 L-alanine + 15 L-glutamine + 804 ADP + 23 L-aspartate + 38 L-glycine + 33 L-arginine + 23 L-asparagine + 44 L-serine + 9 L-cysteine + 14 L-histidine + 42 L-isoleucine + 27 L-proline + 34 L-threonine + 14 L-tryptophan + 31 L-tyrosine + 58 L-leucine + 54 L-lysine + 50 L-phenylalanine + 25 L-valine in the cytoplasm. r_YOR175C_subunit_degradation, no gene assigned.
- H2O + GTP + YOR175C -> H+ + phosphate + GDP + YOR175C_COP_coated in the endoplasmic reticulum. YOR175C_COPII_TransM_ERGL1B_sec_Sec12p_Sar1p_Sec23p_Sec24p_Bet1p_Bos1p_complex Pre budding complex forming for soluble proteins, no gene assigned.
- YOR175C -> YOR175C_mature in the Golgi. YOR175C Mature, no gene assigned.
- YOR176W_peptide -> YOR176W_folding in the mitochondrion. YOR176W folding into m, no gene assigned.
- YOR176W_folding -> YOR176W_misfolding in the mitochondrion. YOR176W Misfolding, no gene assigned.
- YOR176W_misfolding -> YOR176W_subunit in the mitochondrion. YOR176W Misfolding, no gene assigned.
- YOR190W_misfolding -> YOR190W_subunit in the cytoplasm. YOR190W_degradation_misfolding_c, no gene assigned.
- 551 H2O + 551 ATP + YOR190W_subunit -> 551 H+ + 551 phosphate + 32 L-glutamate + 6 L-methionine + 25 L-alanine + 15 L-glutamine + 551 ADP + 28 L-aspartate + 24 L-glycine + 15 L-arginine + 30 L-asparagine + 23 L-serine + 6 L-cysteine + 13 L-histidine + 33 L-isoleucine + 15 L-proline + 20 L-threonine + 14 L-tryptophan + 26 L-tyrosine + 34 L-leucine + 30 L-lysine + 18 L-phenylalanine + 18 L-valine in the cytoplasm. r_YOR190W_subunit_degradation, no gene assigned.
- GDP-alpha-D-mannose + YOR190W_M8 -> GDP + YOR190W_M8_GNG_G1 in the Golgi. YOR190W M8 GLNG Golgi N linked glycosylation I sec Och1p complex, no gene assigned.
- 9 GDP-alpha-D-mannose + YOR190W_M8_GNG_G1 -> 9 GDP + YOR190W_M8_GNG_G2 in the Golgi. YOR190W M8 GLNG Golgi N linked glycosylation II sec MPOLI complex, no gene assigned.
- 30 GDP-alpha-D-mannose + YOR190W_M8_GNG_G2 -> 30 GDP + YOR190W_M8_GNG_G3 in the Golgi. YOR190W M8 GLNG Golgi N linked glycosylation III sec MPoLII complex, no gene assigned.
- GDP-alpha-D-mannose + YOR190W_M8_GNG_G3 -> GDP + YOR190W_M8_GNG_G4 in the Golgi. YOR190W M8 GLNG Golgi N linked glycosylation II sec Mnn1p Mnn2p Mnn5p complex, no gene assigned.
- YOR190W_M8_GNG_G4 -> YOR190W_M8_GNG_G4_mature in the Golgi. YOR190W_M8_GNG_G4 Mature, no gene assigned.
- 15 H2O + 15 ATP + YOR192C -> 15 H+ + 15 phosphate + 15 ADP + YOR192C_misf in the endoplasmic reticulum. YOR192C ERAD misfold sec Kar2p complex, no gene assigned.
- YOR192C_misf -> YOR192C_misf_G1 in the endoplasmic reticulum. YOR192C_ERAD2B, no gene assigned.
- YOR192C_misf_G1 -> YOR192C_misf_G2 in the endoplasmic reticulum. YOR192C_ER no real function3, no gene assigned.
- YOR192C_misf_G2 -> YOR192C_misf_G3 in the endoplasmic reticulum. YOR192C_ER no real function4, no gene assigned.
- YOR192C_misf_G3 -> YOR192C_misf_G4 in the endoplasmic reticulum. YOR192C_GPImisfoldII, no gene assigned.
- YOR192C_misf_G4 -> YOR192C_misf_G5 in the endoplasmic reticulum. YOR192C_Survaliancecplx formation of misfoled protein_Yos9p_Hrd3p_Hrd1p_Usa1p_Der1p, no gene assigned.
- YOR192C_misf -> YOR192C_misf2 in the endoplasmic reticulum. YOR192C_cycle_accumulation, no gene assigned.
- 150 H2O + 150 ATP + YOR192C_misf2 -> 150 H+ + 150 phosphate + 150 ADP + YOR192C_misfolding_acc in the endoplasmic reticulum. YOR192C cycle accumulation sec acc kar2p complex, no gene assigned.
- YOR192C_misf_G6 -> YOR192C_misfolding in the cytoplasm. YOR192C ERAD sec Dsk2p Rad23p Uba1p complex, no gene assigned.
- YOR192C_misfolding -> YOR192C_subunit in the cytoplasm. YOR192C_degradation_misfolding_c, no gene assigned.
- 778 H2O + 778 ATP + YOR192C_subunit -> 778 H+ + 778 phosphate + 22 L-glutamate + 19 L-methionine + 41 L-alanine + 9 L-glutamine + 778 ADP + 20 L-aspartate + 48 L-glycine + 15 L-arginine + 27 L-asparagine + 57 L-serine + 16 L-cysteine + 11 L-histidine + 48 L-isoleucine + 19 L-proline + 41 L-threonine + 20 L-tryptophan + 30 L-tyrosine + 46 L-leucine + 26 L-lysine + 48 L-phenylalanine + 37 L-valine in the cytoplasm. r_YOR192C_subunit_degradation, no gene assigned.
- H2O + GTP + YOR192C -> H+ + phosphate + GDP + YOR192C_COP_coated in the endoplasmic reticulum. YOR192C_COPII_TransM_ERGL1B_sec_Sec12p_Sar1p_Sec23p_Sec24p_Bet1p_Bos1p_complex Pre budding complex forming for soluble proteins, no gene assigned.
- YOR192C -> YOR192C_mature in the Golgi. YOR192C Mature, no gene assigned.
- YOR196C_peptide -> YOR196C_folding in the mitochondrion. YOR196C folding into m, no gene assigned.
- YOR196C_folding -> YOR196C_misfolding in the mitochondrion. YOR196C Misfolding, no gene assigned.
- YOR196C_misfolding -> YOR196C_subunit in the mitochondrion. YOR196C Misfolding, no gene assigned.
- YOR221C_peptide -> YOR221C_folding in the mitochondrion. YOR221C folding into m, no gene assigned.
- YOR221C_folding -> YOR221C_misfolding in the mitochondrion. YOR221C Misfolding, no gene assigned.
- YOR221C_misfolding -> YOR221C_subunit in the mitochondrion. YOR221C Misfolding, no gene assigned.
- YOR222W_peptide -> YOR222W_folding in the mitochondrion. YOR222W folding into m, no gene assigned.
- YOR222W_folding -> YOR222W_misfolding in the mitochondrion. YOR222W Misfolding, no gene assigned.
- YOR222W_misfolding -> YOR222W_subunit in the mitochondrion. YOR222W Misfolding, no gene assigned.
- YOR226C_peptide -> YOR226C_folding in the mitochondrion. YOR226C folding into m, no gene assigned.
- YOR226C_folding -> YOR226C_misfolding in the mitochondrion. YOR226C Misfolding, no gene assigned.
- YOR226C_misfolding -> YOR226C_subunit in the mitochondrion. YOR226C Misfolding, no gene assigned.
- YOR241W_peptide -> YOR241W_folding in the mitochondrion. YOR241W folding into m, no gene assigned.
- YOR241W_folding -> YOR241W_misfolding in the mitochondrion. YOR241W Misfolding, no gene assigned.
- YOR241W_misfolding -> YOR241W_subunit in the mitochondrion. YOR241W Misfolding, no gene assigned.
- 10 H2O + 10 ATP + YOR245C -> 10 H+ + 10 phosphate + 10 ADP + YOR245C_misf in the endoplasmic reticulum. YOR245C ERAD misfold sec Kar2p complex, no gene assigned.
- YOR245C_misf -> YOR245C_misf_G1 in the endoplasmic reticulum. YOR245C_ERAD2B, no gene assigned.
- YOR245C_misf_G1 -> YOR245C_misf_G2 in the endoplasmic reticulum. YOR245C_ER no real function3, no gene assigned.
- YOR245C_misf_G2 -> YOR245C_misf_G3 in the endoplasmic reticulum. YOR245C_ER no real function4, no gene assigned.
- YOR245C_misf_G3 -> YOR245C_misf_G4 in the endoplasmic reticulum. YOR245C_GPImisfoldII, no gene assigned.
- YOR245C_misf_G4 -> YOR245C_misf_G5 in the endoplasmic reticulum. YOR245C sec Cue1p Ubc6p Ubc7p Hrd1p Hrd3p Der1p complex, no gene assigned.
- YOR245C_misf_G4 -> YOR245C_misf_G5 in the endoplasmic reticulum. YOR245C_ERADM2_sec_Cue1p_Ubc6p_Ubc7p_Doa10p_complex, no gene assigned.
- YOR245C_misf -> YOR245C_misf2 in the endoplasmic reticulum. YOR245C_cycle_accumulation, no gene assigned.
- 100 H2O + 100 ATP + YOR245C_misf2 -> 100 H+ + 100 phosphate + 100 ADP + YOR245C_misfolding_acc in the endoplasmic reticulum. YOR245C cycle accumulation sec acc kar2p complex, no gene assigned.
- YOR245C_misf_G6 -> YOR245C_misfolding in the cytoplasm. YOR245C ERAD sec Dsk2p Rad23p Uba1p complex, no gene assigned.
- YOR245C_misfolding -> YOR245C_subunit in the cytoplasm. YOR245C_degradation_misfolding_c, no gene assigned.
- 543 H2O + 543 ATP + YOR245C_subunit -> 543 H+ + 543 phosphate + 19 L-glutamate + 5 L-methionine + 21 L-alanine + 9 L-glutamine + 543 ADP + 13 L-aspartate + 26 L-glycine + 24 L-arginine + 24 L-asparagine + 30 L-serine + 7 L-cysteine + 7 L-histidine + 32 L-isoleucine + 24 L-proline + 27 L-threonine + 6 L-tryptophan + 21 L-tyrosine + 43 L-leucine + 29 L-lysine + 28 L-phenylalanine + 24 L-valine in the cytoplasm. r_YOR245C_subunit_degradation, no gene assigned.
- H2O + GTP + YOR245C -> H+ + phosphate + GDP + YOR245C_COP_coated in the endoplasmic reticulum. YOR245C_COPII_TransM_ERGL1B_sec_Sec12p_Sar1p_Sec23p_Sec24p_Bet1p_Bos1p_complex Pre budding complex forming for soluble proteins, no gene assigned.
- YOR245C -> YOR245C_mature in the Golgi. YOR245C Mature, no gene assigned.
- 21 H2O + 21 ATP + YOR270C -> 21 H+ + 21 phosphate + 21 ADP + YOR270C_misf in the endoplasmic reticulum. YOR270C ERAD misfold sec Kar2p complex, no gene assigned.
- YOR270C_misf -> YOR270C_misf_G1 in the endoplasmic reticulum. YOR270C_ERAD2B, no gene assigned.
- YOR270C_misf_G1 -> YOR270C_misf_G2 in the endoplasmic reticulum. YOR270C_ER no real function3, no gene assigned.
- YOR270C_misf_G2 -> YOR270C_misf_G3 in the endoplasmic reticulum. YOR270C_ER no real function4, no gene assigned.
- YOR270C_misf_G3 -> YOR270C_misf_G4 in the endoplasmic reticulum. YOR270C_GPImisfoldII, no gene assigned.
- YOR270C_misf_G4 -> YOR270C_misf_G5 in the endoplasmic reticulum. YOR270C_Survaliancecplx formation of misfoled protein_Yos9p_Hrd3p_Hrd1p_Usa1p_Der1p, no gene assigned.
- YOR270C_misf -> YOR270C_misf2 in the endoplasmic reticulum. YOR270C_cycle_accumulation, no gene assigned.
- 210 H2O + 210 ATP + YOR270C_misf2 -> 210 H+ + 210 phosphate + 210 ADP + YOR270C_misfolding_acc in the endoplasmic reticulum. YOR270C cycle accumulation sec acc kar2p complex, no gene assigned.
- YOR270C_misf_G6 -> YOR270C_misfolding in the cytoplasm. YOR270C ERAD sec Dsk2p Rad23p Uba1p complex, no gene assigned.
- YOR270C_misfolding -> YOR270C_subunit in the cytoplasm. YOR270C_degradation_misfolding_c, no gene assigned.
- 1092 H2O + 1092 ATP + YOR270C_subunit -> 1092 H+ + 1092 phosphate + 53 L-glutamate + 33 L-methionine + 62 L-alanine + 28 L-glutamine + 1092 ADP + 50 L-aspartate + 50 L-glycine + 31 L-arginine + 32 L-asparagine + 61 L-serine + 7 L-cysteine + 21 L-histidine + 61 L-isoleucine + 23 L-proline + 45 L-threonine + 15 L-tryptophan + 35 L-tyrosine + 87 L-leucine + 45 L-lysine + 53 L-phenylalanine + 49 L-valine in the cytoplasm. r_YOR270C_subunit_degradation, no gene assigned.
- H2O + GTP + YOR270C -> H+ + phosphate + GDP + YOR270C_COP_coated in the endoplasmic reticulum. YOR270C_COPII_TransM_ERGL1B_sec_Sec12p_Sar1p_Sec23p_Sec24p_Bet1p_Bos1p_complex Pre budding complex forming for soluble proteins, no gene assigned.
- YOR270C -> YOR270C_mature in the Golgi. YOR270C Mature, no gene assigned.
- 17 H2O + 17 ATP + YOR273C -> 17 H+ + 17 phosphate + 17 ADP + YOR273C_misf in the endoplasmic reticulum. YOR273C ERAD misfold sec Kar2p complex, no gene assigned.
- YOR273C_misf -> YOR273C_misf_G1 in the endoplasmic reticulum. YOR273C_ERAD2B, no gene assigned.
- YOR273C_misf_G1 -> YOR273C_misf_G2 in the endoplasmic reticulum. YOR273C_ER no real function3, no gene assigned.
- YOR273C_misf_G2 -> YOR273C_misf_G3 in the endoplasmic reticulum. YOR273C_ER no real function4, no gene assigned.
- YOR273C_misf_G3 -> YOR273C_misf_G4 in the endoplasmic reticulum. YOR273C_GPImisfoldII, no gene assigned.
- YOR273C_misf_G4 -> YOR273C_misf_G5 in the endoplasmic reticulum. YOR273C_Survaliancecplx formation of misfoled protein_Yos9p_Hrd3p_Hrd1p_Usa1p_Der1p, no gene assigned.
- YOR273C_misf -> YOR273C_misf2 in the endoplasmic reticulum. YOR273C_cycle_accumulation, no gene assigned.
- 170 H2O + 170 ATP + YOR273C_misf2 -> 170 H+ + 170 phosphate + 170 ADP + YOR273C_misfolding_acc in the endoplasmic reticulum. YOR273C cycle accumulation sec acc kar2p complex, no gene assigned.
- YOR273C_misf_G6 -> YOR273C_misfolding in the cytoplasm. YOR273C ERAD sec Dsk2p Rad23p Uba1p complex, no gene assigned.
- YOR273C_misfolding -> YOR273C_subunit in the cytoplasm. YOR273C_degradation_misfolding_c, no gene assigned.
- 856 H2O + 856 ATP + YOR273C_subunit -> 856 H+ + 856 phosphate + 33 L-glutamate + 25 L-methionine + 47 L-alanine + 13 L-glutamine + 856 ADP + 27 L-aspartate + 46 L-glycine + 31 L-arginine + 20 L-asparagine + 56 L-serine + 5 L-cysteine + 9 L-histidine + 38 L-isoleucine + 43 L-proline + 47 L-threonine + 13 L-tryptophan + 22 L-tyrosine + 66 L-leucine + 32 L-lysine + 39 L-phenylalanine + 48 L-valine in the cytoplasm. r_YOR273C_subunit_degradation, no gene assigned.
- H2O + GTP + YOR273C -> H+ + phosphate + GDP + YOR273C_COP_coated in the endoplasmic reticulum. YOR273C_COPII_TransM_ERGL1B_sec_Sec12p_Sar1p_Sec23p_Sec24p_Bet1p_Bos1p_complex Pre budding complex forming for soluble proteins, no gene assigned.
- YOR273C -> YOR273C_mature in the Golgi. YOR273C Mature, no gene assigned.
- YOR285W_peptide -> YOR285W_folding in the mitochondrion. YOR285W folding into m, no gene assigned.
- YOR285W_folding -> YOR285W_misfolding in the mitochondrion. YOR285W Misfolding, no gene assigned.
- YOR285W_misfolding -> YOR285W_subunit in the mitochondrion. YOR285W Misfolding, no gene assigned.
- YOR286W_peptide -> YOR286W_folding in the mitochondrion. YOR286W folding into m, no gene assigned.
- YOR286W_folding -> YOR286W_misfolding in the mitochondrion. YOR286W Misfolding, no gene assigned.
- YOR286W_misfolding -> YOR286W_subunit in the mitochondrion. YOR286W Misfolding, no gene assigned.
- YOR306C_misfolding -> YOR306C_subunit in the cytoplasm. YOR306C_degradation_misfolding_c, no gene assigned.
- 677 H2O + 677 ATP + YOR306C_subunit -> 677 H+ + 677 phosphate + 23 L-glutamate + 11 L-methionine + 30 L-alanine + 9 L-glutamine + 677 ADP + 23 L-aspartate + 44 L-glycine + 16 L-arginine + 16 L-asparagine + 52 L-serine + 14 L-cysteine + 10 L-histidine + 41 L-isoleucine + 16 L-proline + 39 L-threonine + 9 L-tryptophan + 23 L-tyrosine + 47 L-leucine + 19 L-lysine + 40 L-phenylalanine + 40 L-valine in the cytoplasm. r_YOR306C_subunit_degradation, no gene assigned.
- 3 GDP-alpha-D-mannose + YOR306C_M8 -> 3 GDP + YOR306C_M8_GNG_G1 in the Golgi. YOR306C M8 GLNG Golgi N linked glycosylation I sec Och1p complex, no gene assigned.
- 27 GDP-alpha-D-mannose + YOR306C_M8_GNG_G1 -> 27 GDP + YOR306C_M8_GNG_G2 in the Golgi. YOR306C M8 GLNG Golgi N linked glycosylation II sec MPOLI complex, no gene assigned.
- 90 GDP-alpha-D-mannose + YOR306C_M8_GNG_G2 -> 90 GDP + YOR306C_M8_GNG_G3 in the Golgi. YOR306C M8 GLNG Golgi N linked glycosylation III sec MPoLII complex, no gene assigned.
- 3 GDP-alpha-D-mannose + YOR306C_M8_GNG_G3 -> 3 GDP + YOR306C_M8_GNG_G4 in the Golgi. YOR306C M8 GLNG Golgi N linked glycosylation II sec Mnn1p Mnn2p Mnn5p complex, no gene assigned.
- YOR306C_M8_GNG_G4 -> YOR306C_M8_GNG_G4_mature in the Golgi. YOR306C_M8_GNG_G4 Mature, no gene assigned.
- YOR311C_misfolding -> YOR311C_subunit in the cytoplasm. YOR311C_degradation_misfolding_c, no gene assigned.
- 377 H2O + 377 ATP + YOR311C_subunit -> 377 H+ + 377 phosphate + 12 L-glutamate + 6 L-methionine + 19 L-alanine + 4 L-glutamine + 377 ADP + 11 L-aspartate + 16 L-glycine + 9 L-arginine + 13 L-asparagine + 26 L-serine + 2 L-cysteine + 8 L-histidine + 25 L-isoleucine + 12 L-proline + 19 L-threonine + 8 L-tryptophan + 12 L-tyrosine + 32 L-leucine + 18 L-lysine + 20 L-phenylalanine + 19 L-valine in the cytoplasm. r_YOR311C_subunit_degradation, no gene assigned.
- 3 GDP-alpha-D-mannose + YOR311C_M8 -> 3 GDP + YOR311C_M8_GNG_G1 in the Golgi. YOR311C M8 GLNG Golgi N linked glycosylation I sec Och1p complex, no gene assigned.
- 27 GDP-alpha-D-mannose + YOR311C_M8_GNG_G1 -> 27 GDP + YOR311C_M8_GNG_G2 in the Golgi. YOR311C M8 GLNG Golgi N linked glycosylation II sec MPOLI complex, no gene assigned.
- 90 GDP-alpha-D-mannose + YOR311C_M8_GNG_G2 -> 90 GDP + YOR311C_M8_GNG_G3 in the Golgi. YOR311C M8 GLNG Golgi N linked glycosylation III sec MPoLII complex, no gene assigned.
- 3 GDP-alpha-D-mannose + YOR311C_M8_GNG_G3 -> 3 GDP + YOR311C_M8_GNG_G4 in the Golgi. YOR311C M8 GLNG Golgi N linked glycosylation II sec Mnn1p Mnn2p Mnn5p complex, no gene assigned.
- YOR311C_M8_GNG_G4 -> YOR311C_M8_GNG_G4_mature in the Golgi. YOR311C_M8_GNG_G4 Mature, no gene assigned.
- YOR316C_peptide -> YOR316C_folding in the mitochondrion. YOR316C folding into m, no gene assigned.
- YOR316C_folding -> YOR316C_misfolding in the mitochondrion. YOR316C Misfolding, no gene assigned.
- YOR316C_misfolding -> YOR316C_subunit in the mitochondrion. YOR316C Misfolding, no gene assigned.
- YOR321W_misfolding -> YOR321W_subunit in the cytoplasm. YOR321W_degradation_misfolding_c, no gene assigned.